KBase model GCF_001518815.1, a genome-scale metabolic model of Pseudomonas oryzihabitans: subsystems with one or two reactions
The model file names no subsystems; reactions are grouped by the subsystem or pathway that their identifiers have in BiGG, VMH, KEGG or MetaCyc, so a group may be only a fragment of its pathway.

Biosynthesis of siderophore group nonribosomal peptides
- H2O + Isochorismate -> Pyruvate + 2,3-Dihydroxy-2,3-dihydrobenzoate in the cytosol. Isochorismate pyruvate-hydrolase (EC 3.3.2.1), encoded by APT59_RS12520.

Cysteine Metabolism
- H2O + ATP + GTP + Sulfate <-> Phosphate + PPi + GDP + H+ + APS in the cytosol. Sulfate adenyltransferase, encoded by APT59_RS06085 and APT59_RS06090.
- H2S2O3 + O-Acetyl-L-serine + trdrd -> Acetate + H+ + Sulfite + L-Cysteine + trdox in the cytosol. O3-acetyl-L-serine:thiosulfate 2-amino-2-carboxyethyltransferase (reducing, L-cysteine-forming) (EC 2.5.1.47, 2.5.1.49), encoded by APT59_RS09115.

glycerol-3-phosphate to cytochrome bo oxidase electron transfer
- Glycerol-3-phosphate + Ubiquinone-8 -> Glycerone-phosphate + Ubiquinol-8 in the cytosol. sn-glycerol 3-phosphate:ubiquinone-8 oxidoreductase (EC 1.1.5.3, 1.1.99.5), encoded by APT59_RS08295.
- Glycerol-3-phosphate + 2-Demethylmenaquinone 8 -> Glycerone-phosphate + 2-Demethylmenaquinol 8 in the cytosol. anaerobic glycerol-3-phosphate dehydrogenase (EC 1.1.5.3, 1.1.99.5), encoded by APT59_RS08295.

superpathway of (Kdo)2-lipid A biosynthesis
- D-Arabinose5-phosphate <-> D-Ribulose5-phosphate in the cytosol. D-arabinose-5-phosphate aldose-ketose-isomerase (EC 5.3.1.13), encoded by APT59_RS06020.

(aminomethyl)phosphonate degradation
- H2O + PPi -> 2 Phosphate + H+ in the cytosol. diphosphate phosphohydrolase (EC 3.6.1.1), encoded by APT59_RS19795.

Tyrosine metabolism
- 2,4-Dihydroxyhept-2-enedioate -> Pyruvate + 4-Oxobutanoate in the cytosol. rxn01203 (EC 4.1.2.-), encoded by APT59_RS11880.

Lipid A-core biosynthesis (E. coli K-12)
- 3 H+ + kdo2-lipid a + ADP-L-glycero-D-manno-heptose <-> ADP + heptosyl-kdo2-lipidA in the cytosol. heptosyltransferase I (LPS core synthesis) (EC 2.4.-.-), encoded by APT59_RS04270.
- ADP-L-glycero-D-manno-heptose + heptosyl-kdo2-lipidA <-> ADP + heptosyl-heptosyl-kdo2-lipidA in the cytosol. heptosyltransferase II (LPS core synthesis) (EC 2.-.-.-), encoded by APT59_RS04265.

Amino acids and related molecules
- H2O + D-O-Phosphoserine -> Phosphate + D-Serine in the cytosol. D-O-Phosphoserine phosphohydrolase (EC 3.1.3.3), encoded by APT59_RS00385.

Polycyclic aromatic hydrocarbon degradation
- NADH + O2 + 2 H+ + 1-Hydroxy-2-naphthoate -> H2O + NAD + CO2 + 1,2-Naphthalenediol in the cytosol. 1-hydroxy-2-naphthoate,NADH:oxygen oxidoreductase (2-hydroxylating, decarboxylating) (EC 1.14.13.1, 1.14.13.135), encoded by APT59_RS07870.

Inositol phosphate metabolism
- H2O + Inositol 1-phosphate -> Phosphate + L-Inositol in the cytosol. 1D-myo-Inositol 1-phosphate phosphohydrolase (EC 3.1.3.25), encoded by APT59_RS06875 and APT59_RS16445.
- H2O + Inositol 4-phosphate -> Phosphate + L-Inositol in the cytosol. 1D-myo-Inositol 4-phosphate phosphohydrolase (EC 3.1.3.25), encoded by APT59_RS06875 and APT59_RS16445.

Purine and Pyrimidine Biosynthesis
- S-Dihydroorotate + Menaquinone 8 -> Orotate + Menaquinol 8 in the cytosol. dihydroorotic acid (menaquinone-8) (EC 1.3.3.1), encoded by APT59_RS06790.

Methane metabolism
- H2O + D-fructose-1,6-bisphosphate -> Phosphate + D-fructose-6-phosphate in the cytosol. D-Fructose-1,6-bisphosphate 1-phosphohydrolase (EC 3.1.3.11), encoded by APT59_RS17010.
- D-fructose-1,6-bisphosphate <-> Glycerone-phosphate + Glyceraldehyde3-phosphate in the cytosol. D-fructose-1,6-bisphosphate D-glyceraldehyde-3-phosphate-lyase (glycerone-phosphate-forming) (EC 4.1.2.13), encoded by APT59_RS20330.

poly(ribitol phosphate) wall teichoic acid biosynthesis I (B. subtilis)
- UDP-N-acetyl-D-mannosamine + Undecaprenyl diphospho N-acetyl-glucosamine <-> UDP + N-Acetyl-beta-D-mannosaminyl-1,4-N-acetyl-D- glucosaminyldiphosphoundecaprenol in the cytosol. UDP-N-acetyl-D-mannosamine:N-acetyl-beta-D-glucosaminyldiphosphoundecaprenol beta-1,4-N-acetylmannosaminyltransferase (EC 2.4.1.187), encoded by APT59_RS20920.

Cyanoamino acid metabolism
- L-Glutamate + L-3-Cyanoalanine <-> H2O + gamma-Glutamyl-beta-cyanoalanine in the cytosol. (5-Glutamyl)-peptide:amino-acid 5-glutamyltransferase (EC 2.3.2.2), encoded by APT59_RS11445 and APT59_RS12455.

Vitamin B12 metabolism
- 0.5 O2 + H+ + Precorrin 3A <-> Precorrin 3B in the cytosol. Precorrin 3A + Oxygen <=> Precorrin 3B, encoded by APT59_RS19365.

glycerol degradation I
- Glycerol [cytosol] <-> Glycerol [extracellular space]. glycerol transport in/out via diffusion reversible, encoded by APT59_RS08310.

Butirosin and neomycin biosynthesis
- NADH + FMN + 2 H+ -> NAD + FMNH2 in the cytosol. FMNH2:NAD+ oxidoreductase (EC 1.5.1.-, 1.5.1.29, 1.5.1.39), encoded by APT59_RS16855.

superpathway of phospholipid biosynthesis I (bacteria)
- Glycerol-3-phosphate + strcoa -> CoA + 1-octadecanoyl-sn-glycerol 3-phosphate in the cytosol. acyl-CoA:sn-glycerol-3-phosphate 1-O-acyltransferase (EC 2.3.1.15), encoded by APT59_RS04990 or (APT59_RS15850 and APT59_RS01875).

Carbon fixation in photosynthetic organisms
- Sedoheptulose 1,7-bisphosphate <-> Glycerone-phosphate + D-Erythrose4-phosphate in the cytosol. Sedoheptulose 1,7-bisphosphate D-glyceraldehyde-3-phosphate-lyase (EC 4.1.2.-, 4.1.2.13), encoded by APT59_RS20330.
- D-fructose-6-phosphate + Glyceraldehyde3-phosphate <-> D-Xylulose5-phosphate + D-Erythrose4-phosphate in the cytosol. D-Fructose 6-phosphate:D-glyceraldehyde-3-phosphate glycolaldehyde transferase (EC 2.2.1.1), encoded by (APT59_RS15005 and APT59_RS20390) or APT59_RS00480 or APT59_RS00475.

Peptidoglycan Metabolism
- ATP + NH3 + Undecaprenyl-diphospho-N-acetylmuramoyl-(N-acetylglucosamine)-L-alanyl-D-glutamyl-L-lysyl-D-alanyl-D-alanine -> ADP + Phosphate + H+ + Undecaprenyl-diphospho-N-acetylmuramoyl-(N-acetylglucosamine)-L-alanyl-D-glutaminyl-L-lysyl-D-alanyl-D-alanine in the cytosol. Undecaprenyl-diphospho-N-acetylmuramoyl-(N-acetylglucosamine)- (EC 6.3.1.2), encoded by APT59_RS20460.

Aminobenzoate degradation
- H2O + Benzamide -> NH3 + Benzoate in the cytosol. Acylamide aminohydrolase (EC 3.5.1.4), encoded by APT59_RS16345.

1,3-propanediol biosynthesis (engineered)
- D-Glucose [extracellular space] + H+ [extracellular space] <-> D-Glucose [cytosol] + H+ [cytosol]. D-glucose transport in via proton symport, encoded by APT59_RS15320 and APT59_RS19405.

superoxide radicals degradation
- 2 H+ + 2 O2- -> O2 + H2O2 in the cytosol. Superoxide:superoxide oxidoreductase (EC 1.15.1.1), encoded by APT59_RS05975 or APT59_RS14695.

superpathway of chorismate metabolism
- H2O + GTP -> Formate + H+ + 7,8-Dihydroneopterin 3'-triphosphate in the cytosol. GTP 7,8-8,9-dihydrolase (EC 3.5.4.16), encoded by APT59_RS11475 or APT59_RS10075.
- 1-4-Dihydroxy-2-naphthoate + Farnesylfarnesylgeraniol -> CO2 + PPi + 2-Demethylmenaquinol 8 in the cytosol. 1,4-dihydroxy-2-naphthoate octaprenyltransferase (EC 2.5.1.74), no gene assigned.

choline-O-sulfate degradation
- H2O + Choline sulfate -> Sulfate + H+ + Choline in the cytosol. Choline sulfate sulfohydrolase (EC 3.1.6.6), encoded by APT59_RS00295.

TCA cycle VII (acetate-producers)
- L-Malate + Ubiquinone-8 -> Oxaloacetate + Ubiquinol-8 in the cytosol. FAD-dependent malate dehydrogenase (EC 1.1.5.4, 1.1.99.16), encoded by APT59_RS11440 and APT59_RS04930.

Dioxin degradation
- NADH + O2 + 2 H+ + SALC -> H2O + NAD + CO2 + Catechol in the cytosol. salicylate,NADH:oxygen oxidoreductase (1-hydroxylating, decarboxylating) (EC 1.14.13.1), encoded by APT59_RS07870.

Oxidoreduction of electron transfer metabolites
- NADH [cytosol] + 4.5 H+ [cytosol] + Ubiquinone-8 [cytosol] <-> NAD [cytosol] + 3.5 H+ [extracellular space] + Ubiquinol-8 [cytosol]. NADH dehydrogenase (ubiquinone-8 & 3.5 protons) (EC 1.6.5.3), encoded by APT59_RS13560 and APT59_RS13505 and APT59_RS13500 and APT59_RS13515 and APT59_RS13555 and APT59_RS13520 and APT59_RS13525 and APT59_RS13530 and APT59_RS13545 and APT59_RS13540 and APT59_RS13510 and APT59_RS13535 and APT59_RS13550.

rubber biosynthesis
- Isopentenyldiphosphate + Farnesyldiphosphate -> PPi + H+ + trans,trans,cis-Geranylgeranyl diphosphate in the cytosol. Farnesyl diphosphate:Isopentenyl diphosphate farnesyl cistransferase (EC 2.5.1.-), encoded by APT59_RS06140.

Alanine and Aspartate Metabolism
- H2O + FAD + H+ + D-Alanine <-> NH3 + Pyruvate + FADH2 in the cytosol. D-Amino acid dehydrogenase (EC 1.4.99.1), encoded by APT59_RS14945 and APT59_RS01340.

heterolactic fermentation
- NAD + 6-Phospho-D-gluconate <-> NADH + CO2 + D-Ribulose5-phosphate in the cytosol. rxn11040 (EC 1.1.1.343, 1.1.1.44), encoded by APT59_RS14995.

ATP biosynthesis
- ADP [cytosol] + Phosphate [cytosol] + 4 H+ [extracellular space] <-> H2O [cytosol] + ATP [cytosol] + 3 H+ [cytosol]. F(1)-ATPase (EC 3.6.3.14, 7.1.2.2), encoded by APT59_RS00065 and APT59_RS00075 and APT59_RS00060 and APT59_RS00070 and APT59_RS00055.

adenosylcobalamin biosynthesis II (aerobic)
- S-Adenosyl-L-methionine + UroporphyrinogenIII <-> S-Adenosyl-homocysteine + H+ + Precorrin 1 in the cytosol. S-adenosyl-L-methionine:uroporphyrinogen-III C-methyltransferase (EC 2.1.1.107), encoded by APT59_RS13575 and APT59_RS09720.
- S-Adenosyl-L-methionine + Precorrin 1 <-> S-Adenosyl-homocysteine + Precorrin 2 in the cytosol. S-adenosyl-L-methionine:precorrin-1 C-methyltransferase (EC 2.1.1.107), encoded by APT59_RS13575 and APT59_RS09720.

D-Alanine metabolism
- L-Alanine <-> D-Alanine in the cytosol. alanine racemase (EC 5.1.1.1), encoded by APT59_RS01350.
- ATP + 2 D-Alanine -> ADP + Phosphate + H+ + Ala-Ala in the cytosol. D-AlanineD-Alanine ligase (ADP-forming) (EC 6.3.2.4), no gene assigned.

superpathway of methylglyoxal degradation
- D-Lactate + Ubiquinone-8 -> Pyruvate + Ubiquinol-8 in the cytosol. D-lactate dehydrogenase (EC 1.1.-.-, 1.1.2.4, 1.1.5.-), encoded by APT59_RS05520 and APT59_RS00435.

aerobic respiration I (cytochrome c)
- NADH + H+ + Ubiquinone-8 -> NAD + Ubiquinol-8 in the cytosol. dihydronicotinamide adenine dinucleotide-coenzyme Q reductase (EC 1.6.5.2, 1.6.5.3, 1.6.5.9), encoded by APT59_RS17075 or APT59_RS13055.
- Succinate + Ubiquinone-8 <-> Fumarate + Ubiquinol-8 in the cytosol. fumarate reductase complex (i.e. FRD, involved in anaerobic respiration, repressed in aerobic respiration) (EC 1.3.5.1, 1.3.99.1), encoded by APT59_RS06970 or (APT59_RS06960 and APT59_RS06965) or (APT59_RS06975 and APT59_RS06970).

acetoin degradation
- NAD + CoA + ACTN <-> NADH + Acetyl-CoA + H+ + Acetaldehyde in the cytosol. acetyl-CoA:acetoin O-acetyltransferase (EC 2.3.1.190), encoded by APT59_RS12130 and APT59_RS12140 and APT59_RS12135.

enterobacterial common antigen biosynthesis
- UDP-N-acetylglucosamine + Undecaprenylphosphate <-> UMP + Undecaprenyl diphospho N-acetyl-glucosamine in the cytosol. UDP-N-acetyl-D-glucosamine:undecaprenyl-phosphate N-acetyl-D-glucosamine phosphotransferase (EC 2.7.8.33), encoded by APT59_RS14810.

L-methionine salvage from L-homocysteine
- Homocysteine + S-Methyl-L-methionine <-> 2 L-Methionine + H+ in the cytosol. S-methylmethionine homocysteine transmethylase (EC 2.1.1.10), encoded by APT59_RS21860.

pyruvate to cytochrome bo oxidase electron transfer
- H2O + Pyruvate + Ubiquinone-8 -> CO2 + Acetate + Ubiquinol-8 in the cytosol. pyruvic (cytochrome b1) dehydrogenase (EC 1.2.2.2, 1.2.5.1), encoded by APT59_RS00915.

long-chain fatty acid activation
- ATP + CoA + ocdca -> PPi + AMP + H+ + strcoa in the cytosol. acyl-coenzyme A ligase (EC 6.2.1.3), encoded by APT59_RS16665 and APT59_RS08675 and APT59_RS13250 and APT59_RS13245 and APT59_RS00425 and APT59_RS01010.
- ATP + CoA + Myristic acid -> PPi + AMP + H+ + Myristoyl-CoA in the cytosol. acyl-coenzyme A ligase (EC 6.2.1.3), encoded by APT59_RS16665 and APT59_RS08675 and APT59_RS13250 and APT59_RS13245 and APT59_RS00425 and APT59_RS01010.

Taurine and hypotaurine metabolism
- O2 + 2-Oxoglutarate + Taurine -> CO2 + Succinate + Sulfite + Aminoacetaldehyde in the cytosol. Taurine, 2-oxoglutarate:O2 oxidoreductase (sulfite-forming) (EC 1.14.11.17), encoded by APT59_RS09475.

Valine, leucine, and isoleucine metabolism
- NAD + 3-Hydroxyisobutyrate <-> NADH + H+ + 3-Oxo-2-methylpropanoate in the cytosol. 3-Hydroxy-2-methylpropanoate:NAD+ oxidoreductase (EC 1.1.1.31), encoded by (APT59_RS19435 and APT59_RS09055) or (APT59_RS16610 and APT59_RS00675 and APT59_RS07955 and APT59_RS12290 and APT59_RS08970).

Carbon fixation pathways in prokaryotes
- Fumarate + FADH2 -> FAD + Succinate + H+ in the cytosol. Succinate:(acceptor) oxidoreductase (EC 1.3.99.1), encoded by APT59_RS06960 or APT59_RS06965 or (APT59_RS06975 and APT59_RS06970).

superpathway of cytosolic glycolysis (plants), pyruvate dehydrogenase and TCA cycle
- NAD + CoA + 2-Oxoglutarate <-> NADH + CO2 + Succinyl-CoA in the cytosol. 2-Oxoglutarate dehydrogenase complex (EC 1.2.1.M9, 1.2.4.2, 1.8.1.4), encoded by APT59_RS06980 or APT59_RS06990 or (APT59_RS06985 and APT59_RS10500).

Styrene degradation
- H2O + Acrylamide -> NH3 + Acrylate in the cytosol. AMID5 (EC 3.5.1.4), encoded by APT59_RS16345.

Carbohydrates and related molecules
- H+ + Tartrate -> CO2 + Glycerate in the cytosol. (R,R)-tartrate carboxy-lyase (D-glycerate-forming) (EC 4.1.1.73), encoded by APT59_RS00645.

trehalose biosynthesis I
- UDP-glucose + D-glucose-6-phosphate <-> UDP + Trehalose 6-phosphate in the cytosol. UDPglucose:D-glucose-6-phosphate 1-alpha-D-glucosyltransferase (EC 2.4.1.15), encoded by APT59_RS02585.

Nucleotide Metabolism
- AMP + Triphosphate <-> ADP + PPi in the cytosol. adenylate kinase (Inorganic triphosphate), encoded by APT59_RS04360.

arsenic detoxification (mammals)
- Arsenite [cytosol] <-> Arsenite [extracellular space]. arsenite transporter via uniport, encoded by APT59_RS18795.

superpathway of histidine, purine, and pyrimidine biosynthesis
- S-Dihydroorotate + Ubiquinone-8 -> Orotate + Ubiquinol-8 in the cytosol. (S)-dihydroorotate:quinone oxidoreductase (EC 1.3.3.1, 1.3.5.2), encoded by APT59_RS06790.

Tryptophan metabolism
- H2O + Indole-3-acetamide -> NH3 + Indoleacetate in the cytosol. Indole-3-acetamide amidohydrolase (EC 3.5.1.4), encoded by APT59_RS16345.

Respiration
- NADP + H+ + Reducedferredoxin <-> NADPH + Oxidizedferredoxin in the cytosol. Ferredoxin:NADP+ oxidoreductase (EC 1.18.1.2), encoded by APT59_RS16210 and APT59_RS03685.

superpathway of purine nucleotides de novo biosynthesis II
- ATP + Formate + GAR -> ADP + Phosphate + H+ + N-Formyl-GAR in the cytosol. glycinamide ribonucleotide transformylase (EC 2.1.2.-), encoded by APT59_RS17675.

pentose phosphate pathway (oxidative branch) I
- NADP + D-glucose-6-phosphate <-> NADPH + H+ + 6-phospho-D-glucono-1-5-lactone in the cytosol. D-glucose-6-phosphate:NADP+ 1-oxidoreductase (EC 1.1.1.363, 1.1.1.49), encoded by APT59_RS14990 and APT59_RS11590.

Fatty acid activation
- ATP + CoA + octadecenoate -> PPi + AMP + Octadecenoyl-CoA in the cytosol. fatty-acid--CoA ligase (octadecenoate), encoded by APT59_RS16665 and APT59_RS08675 and APT59_RS13250 and APT59_RS13245 and APT59_RS00425 and APT59_RS01010.

Fatty acid synthesis
- 15 NADPH + Acetyl-CoA + 22 H+ + 8 Malonyl-CoA -> 7 H2O + 15 NADP + 9 CoA + 8 CO2 + octadecenoate in the cytosol. b-ketoacyl synthetase (n-C18:1), no gene assigned.

Threonine and Lysine Metabolism
- NADPH + NH3 + 2 H+ + tetrahydrodipicolinate -> NADP + meso-2,6-Diaminopimelate in the cytosol. diaminopimelate dehydrogenase, no gene assigned.

Lipids
- 12 NADPH + Acetyl-CoA + 17 H+ + 6 Malonyl-CoA -> 5 H2O + 12 NADP + 7 CoA + 6 CO2 + Myristic acid in the cytosol. b-ketoacyl synthetase (n-C14:0), no gene assigned.

Teichoic acid biosynthesis
- Isopentenyldiphosphate + all-trans-Hexaprenyl diphosphate -> PPi + H+ + all-trans-Heptaprenyl diphosphate in the cytosol. trans-hexaprenyltranstransferase (EC 2.5.1.-, 2.5.1.30), no gene assigned.

L-lysine biosynthesis I
- Pyruvate + L-Aspartate4-semialdehyde -> 2 H2O + H+ + Dihydrodipicolinate in the cytosol. L-Aspartate-4-semialdehyde hydro-lyase (adding pyruvate and cyclizing) (EC 4.2.1.52), no gene assigned.